One subsystem of bin9.mdl (vicru93/Community-scale-metabolic-modelling-in-AD), a genome-scale metabolic model of an organism or community that the file does not name: 10 reactions and 4 genes.
The model file names no subsystems; reactions are grouped by the subsystem or pathway that their identifiers have in BiGG, VMH, KEGG or MetaCyc, so a group may be only a fragment of its pathway.

- 2-Oxoglutarate + L-Tyrosine <=> L-Glutamate + p-hydroxyphenylpyruvate in the cytosol. L-Tyrosine:2-oxoglutarate aminotransferase (EC 2.6.1.1, 2.6.1.9, 2.6.1.57, 2.6.1.5), encoded by (bin9_SPAdes_re-assembly_contigs.fa_assembly.RAST.CDS.306_mRNA and bin9_SPAdes_re-assembly_contigs.fa_assembly.RAST.CDS.306) or (bin9_SPAdes_re-assembly_contigs.fa_assembly.RAST.CDS.248 and bin9_SPAdes_re-assembly_contigs.fa_assembly.RAST.CDS.248_mRNA).
- 4-Hydroxybenzoate + Farnesylfarnesylgeraniol => 3-Octaprenyl-4-hydroxybenzoate + PPi + H+ in the cytosol. all-trans-octaprenyl-diphosphate:4-hydroxybenzoate 3-octaprenyltransferase (EC 2.5.1.39, 2.5.1.-), no gene assigned.
- H+ + 3-Octaprenyl-4-hydroxybenzoate => CO2 + 2-Octaprenylphenol in the cytosol. 3-octaprenyl-4-hydroxybenzoate carboxy-lyase (EC 4.1.1.-), no gene assigned.
- Chorismate => Isochorismate in the cytosol. Chorismate hydroxymutase (EC 5.4.99.6, 5.4.4.2), no gene assigned.
- 2-Oxoglutarate + H+ + Isochorismate => CO2 + 2-Succinyl-5-enolpyruvyl-6-hydroxy-3-cyclohexene-1-carboxylate in the cytosol. 2-succinyl-5-enolpyruvyl-6-hydroxy-3-cyclohexene-1-carboxylate synthase (EC 2.2.1.9), no gene assigned.
- 2-Succinyl-5-enolpyruvyl-6-hydroxy-3-cyclohexene-1-carboxylate => SHCHC + Pyruvate in the cytosol. 2-succinyl-6-hydroxy-2,4-cyclohexadiene-1-carboxylate synthase (EC 4.2.99.20), no gene assigned.
- SHCHC => H2O + Succinylbenzoate in the cytosol. (1R,6R)-6-hydroxy-2-succinylcyclohexa-2,4-diene-1-carboxylate hydrolyase (2-succinylbenzoate-forming) (EC 4.2.1.113), no gene assigned.
- Succinylbenzoate + ATP + CoA => PPi + AMP + H+ + Succinylbenzoyl-CoA in the cytosol. O-Succinylbenzoate:CoA ligase (AMP-forming) (EC 6.2.1.26), no gene assigned.
- Succinylbenzoyl-CoA => CoA + 1-4-Dihydroxy-2-naphthoate in the cytosol. O-Succinylbenzoyl-CoA 1,4-dihydroxy-2-naphthoate-lyase (EC 4.1.3.36), no gene assigned.
- S-Adenosyl-L-methionine + 2-Octaprenyl-6-hydroxyphenol => S-Adenosyl-homocysteine + H+ + 2-Octaprenyl-6-methoxyphenol in the cytosol. S-adenosyl-L-methionine:3-(all-trans-octaprenyl)benzene-1,2-diol 2-O-methyltransferase (EC 2.1.1.222), no gene assigned.

Genes: bin9_SPAdes_re-assembly_contigs.fa_assembly.RAST.CDS.306_mRNA, bin9_SPAdes_re-assembly_contigs.fa_assembly.RAST.CDS.306, bin9_SPAdes_re-assembly_contigs.fa_assembly.RAST.CDS.248, bin9_SPAdes_re-assembly_contigs.fa_assembly.RAST.CDS.248_mRNA

Subsystem: Ubiquinone and other terpenoid-quinone biosynthesis